icosapentaenoate biosynthesis V (8-desaturase, lower eukaryotes) in an organism or community that the file does not name
Subsystem of Mergem of  translated to metanetx (mergem v1.1.0) (natJimenez/eukaryo_methods), a genome-scale metabolic model of an organism or community that the file does not name. It holds 4 reactions and 17 genes.

1. 3-oxo-icosatrienoyl-CoA synthase
   malonyl-CoA + α-linolenoyl-CoA + H+ → (11Z,14Z,17Z)-3-oxoicosatrienoyl-CoA + CoA + CO2  (cytosol)
   Genes: gp_EGW__ZERO____EIGHT____ONE____TWO____TWO______FOUR____SIX______ONE__ or gp_EGW__ZERO____SEVEN____SIX____THREE____SEVEN______FOUR____SIX______ONE__ or gp_EGV__NINE____TWO____ZERO____FIVE____THREE______FOUR____SIX______ONE__ or gp_EGW__ONE____ZERO____FOUR____ONE____ZERO______FOUR____SIX______ONE__ or gp_EGW__ZERO____FIVE____ZERO____SEVEN____THREE______FOUR____SIX______ONE__ or gp_EGV__NINE____EIGHT____TWO____FOUR____NINE______FOUR____SIX______ONE__ or gp_EGV__NINE____FIVE____ZERO____FOUR____EIGHT______FOUR____SIX______ONE__

2. RXN-12994
   (11Z,14Z,17Z)-3-oxoicosatrienoyl-CoA + NAD(P)H + H+ → (3R,11Z,14Z,17Z)-3-hydroxyicosatrienoyl-CoA + NAD(P)+  (cytosol)
   Genes: gp_EGW__ONE____THREE____ONE____ONE____FOUR______FOUR____SIX______ONE__ or gp_EGV__NINE____FOUR____ONE____TWO____FIVE______FOUR____SIX______ONE__

3. RXN-13001
   (3R,11Z,14Z,17Z)-3-hydroxyicosatrienoyl-CoA → (2E,11Z,14Z,17Z)-icosatetraenoyl-CoA + H2O  (cytosol)
   Genes: gp_EGW__ZERO____TWO____ZERO____FIVE____THREE______FOUR____SIX______ONE__ or gp_EGV__NINE____FIVE____EIGHT____EIGHT____SEVEN______FOUR____SIX______ONE__ or gp_EGW__ONE____ZERO____NINE____SEVEN____FOUR______FOUR____SIX______ONE__ or gp_EGV__NINE____SIX____FOUR____ONE____ZERO______FOUR____SIX______ONE__

4. RXN-12997
   (2E,11Z,14Z,17Z)-icosatetraenoyl-CoA + NADH + H+ → (11Z,14Z,17Z)-icosatrienoyl-CoA + NAD+  (cytosol)
   Genes: gp_EGW__ZERO____SIX____EIGHT____ONE____ZERO______FOUR____SIX______ONE__ or gp_EGV__NINE____FOUR____FOUR____ONE____TWO______FOUR____SIX______ONE__ or gp_EGW__ZERO____ZERO____SIX____FIVE____EIGHT______FOUR____SIX______ONE__ or gp_EGW__ZERO____THREE____TWO____NINE____SEVEN______FOUR____SIX______ONE__

Genes: gp_EGW__ONE____THREE____ONE____ONE____FOUR______FOUR____SIX______ONE__, gp_EGV__NINE____FOUR____ONE____TWO____FIVE______FOUR____SIX______ONE__, gp_EGW__ZERO____SIX____EIGHT____ONE____ZERO______FOUR____SIX______ONE__, gp_EGV__NINE____FOUR____FOUR____ONE____TWO______FOUR____SIX______ONE__, gp_EGW__ZERO____ZERO____SIX____FIVE____EIGHT______FOUR____SIX______ONE__, gp_EGW__ZERO____THREE____TWO____NINE____SEVEN______FOUR____SIX______ONE__, gp_EGW__ZERO____TWO____ZERO____FIVE____THREE______FOUR____SIX______ONE__, gp_EGV__NINE____FIVE____EIGHT____EIGHT____SEVEN______FOUR____SIX______ONE__, gp_EGW__ONE____ZERO____NINE____SEVEN____FOUR______FOUR____SIX______ONE__, gp_EGV__NINE____SIX____FOUR____ONE____ZERO______FOUR____SIX______ONE__, gp_EGW__ZERO____EIGHT____ONE____TWO____TWO______FOUR____SIX______ONE__, gp_EGW__ZERO____SEVEN____SIX____THREE____SEVEN______FOUR____SIX______ONE__, gp_EGV__NINE____TWO____ZERO____FIVE____THREE______FOUR____SIX______ONE__, gp_EGW__ONE____ZERO____FOUR____ONE____ZERO______FOUR____SIX______ONE__, gp_EGW__ZERO____FIVE____ZERO____SEVEN____THREE______FOUR____SIX______ONE__, gp_EGV__NINE____EIGHT____TWO____FOUR____NINE______FOUR____SIX______ONE__, gp_EGV__NINE____FIVE____ZERO____FOUR____EIGHT______FOUR____SIX______ONE__